Nucleotide Salvage Pathway in an organism or community that the file does not name
Subsystem of Hpylori_iIT341.v1 (cnapy-org/metabolic-pathway-maps), a genome-scale metabolic model of an organism or community that the file does not name. It holds 37 reactions.
The model file names no subsystems; reactions are grouped by the subsystem or pathway that their identifiers have in BiGG, VMH, KEGG or MetaCyc, so a group may be only a fragment of its pathway.

1. ribonucleoside-diphosphate reductase (GDP), EC 1.17.4.1
   GDP + Reduced thioredoxin -> dGDP + H2O + Oxidized thioredoxin  (cytosol)

2. deoxyguanylate kinase (dGMP:ATP), EC 2.7.4.12, 2.7.4.13, 2.7.4.8
   ATP + dGMP <-> ADP + dGDP  (cytosol)

3. nucleoside-diphosphate kinase (ATP:dGDP), EC 2.7.4.6
   ATP + dGDP <-> ADP + dGTP  (cytosol)

4. purine-nucleoside phosphorylase (Guanosine), EC 2.4.2.1, 2.4.2.15
   Guanosine + Phosphate <-> Guanine + alpha-D-Ribose 1-phosphate  (cytosol)

5. guanine phosphoribosyltransferase, EC 2.4.2.22, 2.4.2.7, 2.4.2.8
   Guanine + 5-Phospho-alpha-D-ribose 1-diphosphate -> GMP + Diphosphate  (cytosol)

6. guanylate kinase (GMP:ATP), EC 2.7.4.8
   ATP + GMP <-> ADP + GDP  (cytosol)

7. purine-nucleoside phosphorylase (Deoxyguanosine), EC 2.4.2.1, 2.4.2.4
   Deoxyguanosine + Phosphate <-> 2-Deoxy-D-ribose 1-phosphate + Guanine  (cytosol)

8. deoxyuridine phosphorylase, EC 2.4.2.1, 2.4.2.2, 2.4.2.3
   Deoxyuridine + Phosphate <-> 2-Deoxy-D-ribose 1-phosphate + Uracil  (cytosol)

9. purine-nucleoside phosphorylase (Deoxyinosine), EC 2.4.2.1, 2.4.2.4
   Deoxyinosine + Phosphate <-> 2-Deoxy-D-ribose 1-phosphate + Hypoxanthine  (cytosol)

10. purine-nucleoside phosphorylase (Deoxyadenosine), EC 2.4.2.1
   Deoxyadenosine + Phosphate <-> 2-Deoxy-D-ribose 1-phosphate + Adenine  (cytosol)

11. adenine phosphoribosyltransferase, EC 2.4.2.7, 2.4.2.8
   Adenine + 5-Phospho-alpha-D-ribose 1-diphosphate -> AMP + Diphosphate  (cytosol)

12. purine-nucleoside phosphorylase (Adenosine), EC 2.4.2.1
   Adenosine + Phosphate <-> Adenine + alpha-D-Ribose 1-phosphate  (cytosol)

13. purine-nucleoside phosphorylase (Inosine), EC 2.4.2.1, 2.4.2.15
   Inosine + Phosphate <-> Hypoxanthine + alpha-D-Ribose 1-phosphate  (cytosol)

14. hypoxanthine phosphoribosyltransferase (Hypoxanthine), EC 2.4.2.8
   Hypoxanthine + 5-Phospho-alpha-D-ribose 1-diphosphate -> IMP + Diphosphate  (cytosol)

15. purine-nucleoside phosphorylase (Xanthosine), EC 2.4.2.-, 2.4.2.1
   Phosphate + Xanthosine <-> alpha-D-Ribose 1-phosphate + Xanthine  (cytosol)

16. xanthine phosphoribosyltransferase, EC 2.4.2.22, 2.4.2.8
   5-Phospho-alpha-D-ribose 1-diphosphate + Xanthine -> Diphosphate + Xanthosine 5'-phosphate  (cytosol)

17. uracil phosphoribosyltransferase, EC 2.4.2.9
   5-Phospho-alpha-D-ribose 1-diphosphate + Uracil -> Diphosphate + UMP  (cytosol)

18. UMP kinase, EC 2.7.4.14, 2.7.4.22, 2.7.4.4
   ATP + UMP <-> ADP + UDP  (cytosol)

19. cytidylate kinase (CMP), EC 2.7.4.14, 2.7.4.25
   ATP + CMP <-> ADP + CDP  (cytosol)

20. nucleoside-diphosphate kinase (ATP:CDP), EC 2.7.4.6
   ATP + CDP <-> ADP + CTP  (cytosol)

21. ribonucleoside-diphosphate reductase (CDP), EC 1.17.4.1
   CDP + Reduced thioredoxin -> dCDP + H2O + Oxidized thioredoxin  (cytosol)

22. nucleoside-diphosphate kinase (ATP:dCDP), EC 2.7.4.6
   ATP + dCDP <-> ADP + dCTP  (cytosol)

23. dCTP deaminase, EC 3.5.4.13
   dCTP + H+ + H2O -> dUTP + Ammonium  (cytosol)

24. nucleoside-diphosphate kinase (ATP:dUDP), EC 2.7.4.6
   ATP + dUDP <-> ADP + dUTP  (cytosol)

25. dUTP diphosphatase, EC 3.6.1.-, 3.6.1.23, 3.6.1.9
   dUTP + H2O -> dUMP + H+ + Diphosphate  (cytosol)

26. uridylate kinase (dUMP), EC 2.7.4.13, 2.7.4.4, 2.7.4.9
   ATP + dUMP <-> ADP + dUDP  (cytosol)

27. ribonucleoside-diphosphate reductase (UDP), EC 1.17.4.1
   Reduced thioredoxin + UDP -> dUDP + H2O + Oxidized thioredoxin  (cytosol)

28. nucleoside-diphosphate kinase (ATP:UDP), EC 2.7.4.6
   ATP + UDP <-> ADP + UTP  (cytosol)

29. nucleoside-diphosphate kinase (ATP:GDP), EC 2.7.4.6
   ATP + GDP <-> ADP + GTP  (cytosol)

30. thymidine kinase (ATP:thymidine), EC 2.7.1.145, 2.7.1.21
   ATP + Thymidine -> ADP + dTMP + H+  (cytosol)

31. dTMP kinase, EC 2.7.4.12, 2.7.4.13, 2.7.4.9
   ATP + dTMP <-> ADP + dTDP  (cytosol)

32. nucleoside-diphosphate kinase (ATP:dTDP), EC 2.7.4.6
   ATP + dTDP <-> ADP + dTTP  (cytosol)

33. adenylate kinase, EC 2.7.4.3
   AMP + ATP <-> 2 ADP  (cytosol)

34. ribonucleoside-diphosphate reductase (ADP), EC 1.17.4.1
   ADP + Reduced thioredoxin -> dADP + H2O + Oxidized thioredoxin  (cytosol)

35. nucleoside-diphosphate kinase (ATP:dADP), EC 2.7.4.6
   ATP + dADP <-> ADP + dATP  (cytosol)

36. deoxyadenylate kinase, EC 2.7.4.11, 2.7.4.13, 2.7.4.3
   ATP + dAMP <-> ADP + dADP  (cytosol)

37. deoxyuridine kinase (ATP:Deoxyuridine), EC 2.7.1.145, 2.7.1.21
   ATP + Deoxyuridine -> ADP + dUMP + H+  (cytosol)